A KEGG organism pathway
Organism: Lysinibacillus sp. RS11 (Prokaryotes > Bacteria > Bacilli > Lysinibacillus)
The steps and any description are KEGG's general ones. This genome's genes are matched to them by orthology.
Only part of this genome's gene assignments is listed here.

## Genes
- asbD (AB9L17_09990): aryl carrier protein AsbD [K24111]

This pathway is Biosynthesis of various siderophores - Lysinibacillus sp. RS11.
KEGG pathway lyr00975
Class: Metabolism > Biosynthesis of other secondary metabolites

## Modules complete in this genome
- Petrobactin biosynthesis, spermidine => petrobactin (M01060)
